Path2Models BMID000000140596: Vitamin B6 metabolism
Organism: Olsenella uli (strain ATCC 49627 / DSM 7084 / CIP 109912 / JCM 12494 / VPI D76D-27C)
14 reactions and 6 genes.
The model assigns no subsystems; reactions are grouped by the KEGG pathway of their KEGG reaction, so a group may be only a fragment of its pathway. Arrows are two-way because the pipeline did not curate directions.

reaction | equation | compartment | EC | gene rule | PMID
MNXR4534_i: ATP:pyridoxal 5'-phosphotransferase | H(+) + pyridoxamine 5'-phosphate(1-) + ADP <-> ATP + pyridoxaminium(1+) | intracellular | 2.7.1.35 | OLSU_RS00195 [Olsu_0033] | -
MNXR3064_i: pyridoxamine-5'-phosphate phosphohydrolase | H2O + pyridoxamine 5'-phosphate(1-) <-> pyridoxaminium(1+) + phosphate | intracellular | 3.1.3.74 | OLSU_RS00195 [Olsu_0033] | -
MNXR4539_i: ATP:pyridoxine 5'-phosphotransferase | H(+) + pyridoxine 5'-phosphate(2-) + ADP <-> ATP + pyridoxine | intracellular | 2.7.1.-, 2.7.1.35 | OLSU_RS00195 [Olsu_0033] | -
MNXR4141_i: pyridoxine-5'-phosphate phosphohydrolase | H2O + pyridoxine 5'-phosphate(2-) <-> pyridoxine + phosphate | intracellular | 3.1.3.74 | OLSU_RS00195 [Olsu_0033] | -
MNXR60406_i: R07406 | 2 H(+) + (2S)-2-amino-3-oxo-4-(phosphonatooxy)butanoate <-> 3-ammonio-2-oxopropyl phosphate(1-) + CO(2) | intracellular | 1.1.1.262 | - | -
MNXR8716_i: pyridoxine 5'-phosphate synthase | H(+) + 2 H2O + pyridoxine 5'-phosphate(2-) + phosphate <-> 3-ammonio-2-oxopropyl phosphate(1-) + 1-deoxy-D-xylulose 5-phosphate(2-) | intracellular | 2.6.99.2 | - | -
MNXR4138_i: Pyridoxine 5-phosphate:oxygen oxidoreductase | dioxygen + pyridoxine 5'-phosphate(2-) <-> pyridoxal 5'-phosphate + hydrogen peroxide | intracellular | 1.4.3.5 | - | -
MNXR4538_i: ATP:pyridoxal 5'-phosphotransferase | H(+) + pyridoxal 5'-phosphate + ADP <-> ATP + pyridoxal | intracellular | 2.7.1.35 | OLSU_RS00195 [Olsu_0033] | -
MNXR4543_i: pyridoxal-5'-phosphate phosphohydrolase | pyridoxal + phosphate <-> pyridoxal 5'-phosphate + H2O | intracellular | 3.1.3.74 | OLSU_RS00195 [Olsu_0033] | -
MNXR239_i: O-Phospho-4-hydroxy-L-threonine phospho-lyase (adding water) | H2O + 4-(phosphonooxy)-L-threonine <-> 4-hydroxy-L-threonine + phosphate | intracellular | 4.2.3.1 | thrC [Olsu_0761] | -
MNXR32039_i: O-Phospho-4-hydroxy-L-threonine:2-oxoglutarate aminotransferase | 2-oxoglutarate + 4-(phosphonooxy)-L-threonine <-> (R)-3-hydroxy-2-oxo-4-(phosphonatoooxy)butanoate + L-glutamate | intracellular | 2.6.1.52 | serC [Olsu_0717] or MetaCyc_GHMD_727_MONOMER | -
MNXR4160_i: 4-phospho-D-erythronate:NAD+ 2-oxidoreductase | H(+) + NADH(2-) + (R)-3-hydroxy-2-oxo-4-(phosphonatoooxy)butanoate <-> 4-O-phosphonato-D-erythronate(3-) + NAD(+) | intracellular | 1.1.1.290 | MetaCyc_GHMD_726_MONOMER | -
MNXR1822_i: D-erythrose 4-phosphate:NAD+ oxidoreductase | H2O + D-erythrose 4-phosphate(2-) + NAD(+) <-> 2 H(+) + NADH(2-) + 4-O-phosphonato-D-erythronate(3-) | intracellular | 1.2.1.72 | MetaCyc_GHMD_1304_MONOMER | -
MNXR56517_i: NAD-dependent threonine 4-phosphate dehydrogenase | 2 H(+) + NADH(2-) + (2S)-2-amino-3-oxo-4-(phosphonatooxy)butanoate <-> 4-(phosphonooxy)-L-threonine + NAD(+) | intracellular | 1.1.1.262 | - | -